One subsystem of Lreu_ca_standardlized (Lactobacillus_reuteri_MM41A_GEM), a genome-scale metabolic model of Limosilactobacillus reuteri: 16 reactions and 19 genes.
The model file names no subsystems; reactions are grouped by the subsystem or pathway that their identifiers have in BiGG, VMH, KEGG or MetaCyc, so a group may be only a fragment of its pathway.

1. L-Lactate dehydrogenase (ubiquinone), EC 1.1.2.3
   L-Lactate + Ubiquinone-8 -> Pyruvate + Ubiquinol-8  (cytosol)
   Genes: G_MBLCLPDI_00404 and G_MBLCLPDI_00405 and G_MBLCLPDI_00406

2. NADH dehydrogenase (ubiquinone-8 )
   H+ + NADH + Ubiquinone-8 -> NAD+ + Ubiquinol-8  (cytosol)
   Genes: G_MBLCLPDI_00559 and G_MBLCLPDI_01420

3. NADPH Quinone Reductase (Ubiquinone-8)
   H+ + NADPH + Ubiquinone-8 -> NADP+ + Ubiquinol-8  (cytosol)
   Genes: G_MBLCLPDI_01826

4. Nitrate reductase (Ubiquinol-8)
   2 H+ [cytosol] + Nitrate [cytosol] + Ubiquinol-8 [cytosol] -> H2O [cytosol] + 2 H+ [extracellular space] + Nitrite [cytosol] + Ubiquinone-8 [cytosol]
   Genes: G_MBLCLPDI_01100 or (G_MBLCLPDI_01100 and G_MBLCLPDI_01101 and G_MBLCLPDI_01102 and G_MBLCLPDI_01103)

5. Polyphosphate kinase
   ATP + Diphosphate -> ADP + Inorganic triphosphate  (cytosol)
   Genes: G_MBLCLPDI_00015 or G_MBLCLPDI_00366

6. Polyphosphate kinase
   ATP + Phosphate -> ADP + Diphosphate  (cytosol)
   Genes: G_MBLCLPDI_00015

7. QRr
   H+ + NADPH + Ubiquinone -> NADP+ + Ubiquinol  (cytosol)
   Genes: G_MBLCLPDI_01826

8. Thioredoxin reductase (NADPH), EC 1.6.4.5, 1.8.1.9
   H+ + NADPH + Oxidized thioredoxin -> NADP+ + Reduced thioredoxin  (cytosol)
   Genes: G_MBLCLPDI_00407 or G_MBLCLPDI_00589 or G_MBLCLPDI_01198 or G_MBLCLPDI_01387 or G_MBLCLPDI_01813 or G_MBLCLPDI_01983

9. Cytochrome oxidase bd (menaquinol-8: 2 protons) (periplasm)
   2 H+ [cytosol] + Menaquinol 8 [cytosol] + 0.5 O2 [cytosol] -> H2O [cytosol] + 2 H+ [periplasm] + Menaquinone 8 [cytosol]
   Genes: G_MBLCLPDI_00557

10. L-Lactate dehydrogenase (menaquinone), EC 1.1.2.3
   L-Lactate + Menaquinone 8 -> Menaquinol 8 + Pyruvate  (cytosol)
   Genes: G_MBLCLPDI_00404 and G_MBLCLPDI_00405 and G_MBLCLPDI_00406

11. Nitrate reductase (Menaquinol-8)
   2 H+ [cytosol] + Menaquinol 8 [cytosol] + Nitrate [cytosol] -> H2O [cytosol] + 2 H+ [extracellular space] + Menaquinone 8 [cytosol] + Nitrite [cytosol]
   Genes: G_MBLCLPDI_01100 or (G_MBLCLPDI_01100 and G_MBLCLPDI_01101 and G_MBLCLPDI_01102 and G_MBLCLPDI_01103)

12. NADH dehydrogenase (menaquinone-8 & 0 protons)
   H+ + Menaquinone 8 + NADH -> Menaquinol 8 + NAD+  (cytosol)
   Genes: G_MBLCLPDI_00559 and G_MBLCLPDI_01420

13. NADH dehydrogenase (menaquinone-8 & 2 protons), EC 1.6.5.3
   3 H+ [cytosol] + Menaquinone 8 [cytosol] + NADH [cytosol] -> 2 H+ [extracellular space] + Menaquinol 8 [cytosol] + NAD+ [cytosol]
   Genes: G_MBLCLPDI_00559 and G_MBLCLPDI_01420

14. Dimethyl sulfoxide reductase (Demethylmenaquinol 8)
   2-Demethylmenaquinol 8 [cytosol] + Dimethyl sulfoxide [extracellular space] -> 2-Demethylmenaquinone 8 [cytosol] + Dimethyl sulfide [extracellular space] + H2O [extracellular space]

15. NADH dehydrogenase (demethylmenaquinone-8 & 2.8 protons), EC 1.6.5.3
   2-Demethylmenaquinone 8 [cytosol] + 3.8 H+ [cytosol] + NADH [cytosol] -> 2-Demethylmenaquinol 8 [cytosol] + 2.8 H+ [extracellular space] + NAD+ [cytosol]
   Genes: G_MBLCLPDI_00559 and G_MBLCLPDI_01420

16. NADH dehydrogenase (demethylmenaquinone-8 & 0 protons)
   2-Demethylmenaquinone 8 + H+ + NADH -> 2-Demethylmenaquinol 8 + NAD+  (cytosol)
   Genes: G_MBLCLPDI_00559 and G_MBLCLPDI_01420

Subsystem: Oxidative Phosphorylation